One subsystem of KBase model GCF_000008165.1, a genome-scale metabolic model of Bacillus anthracis str. Sterne: 23 reactions and 34 genes.
The model file names no subsystems; reactions are grouped by the subsystem or pathway that their identifiers have in BiGG, VMH, KEGG or MetaCyc, so a group may be only a fragment of its pathway.

reaction | equation | compartment | EC | gene rule | PMID
ATP:oxaloacetate carboxy-lyase (transphosphorylating;phosphoenolpyruvate-forming) | ATP + Oxaloacetate → ADP + CO2 + Phosphoenolpyruvate | cytosol | 4.1.1.49 | BAS4661 | -
ATP:pyruvate 2-O-phosphotransferase | ATP + Pyruvate ⇌ ADP + Phosphoenolpyruvate + H+ | cytosol | 2.7.1.40 | BAS4492 and BAS3136 | -
2-phospho-D-glycerate hydro-lyase (phosphoenolpyruvate-forming) | 2-Phospho-D-glycerate ⇌ H2O + Phosphoenolpyruvate | cytosol | 4.2.1.11 | BAS4985 | -
Salicin 6-phosphate glucohydrolase | H2O + Salicin-6P → beta-D-Glucose 6-phosphate + Saligenin | cytosol | 3.2.1.86 | BAS5056 | -
beta-D-Glucose 6-phosphate ketol-isomerase | beta-D-Glucose 6-phosphate ⇌ D-fructose-6-phosphate | cytosol | 5.3.1.9 | BAS4767 | -
ATP:beta-D-glucose 6-phosphotransferase | ATP + beta-D-Glucose ⇌ ADP + H+ + beta-D-Glucose 6-phosphate | cytosol | 2.7.1.1, 2.7.1.2 | BAS4165 | -
alpha-D-Glucose 6-phosphate ketol-isomerase | D-glucose-6-phosphate ⇌ beta-D-Glucose 6-phosphate | cytosol | 5.1.3.15, 5.3.1.9 | BAS4767 | -
(S)-Lactate:NAD+ oxidoreductase | NAD + L-Lactate ⇌ NADH + Pyruvate + H+ | cytosol | 1.1.1.27 | BAS4762 and BAS4869 and BAS1784 | -
pyruvate:thiamin diphosphate acetaldehydetransferase (decarboxylating) | Pyruvate + TPP + H+ → CO2 + 2-Hydroxyethyl-ThPP | cytosol | 1.2.4.1, 2.2.1.6, 4.1.1.1 | BAS2311 or (BAS1715 and BAS1714 and BAS1309 and BAS1308) or BAS0823 or (BAS3883 and BAS3882) | -
2-(alpha-Hydroxyethyl)thiamine diphosphate:lipoamide | Lipoamide + 2-Hydroxyethyl-ThPP ⇌ TPP + S-Acetyldihydrolipoamide | cytosol | 1.2.4.1 | BAS3883 and BAS3882 | -
rxn00544 | TPP + Acetaldehyde ⇌ 2-Hydroxyethyl-ThPP | cytosol | 4.1.1.1 | BAS2311 | -
acetyl-CoA:enzyme N6-(dihydrolipoyl)lysine S-acetyltransferase | Acetyl-CoA + Dihydrolipoamide ⇌ CoA + S-Acetyldihydrolipoamide | cytosol | 2.3.1.12 | BAS3881 or BAS2586 | -
glycogen synthase (ADPGlc) | ADPglucose + glycogen(n-1) ⇌ ADP + Glycogen | cytosol | 2.4.1.21 | BAS4758 | -
Arbutin 6-phosphate glucohydrolase | H2O + Arbutin-6P → Quinol + beta-D-Glucose 6-phosphate | cytosol | 3.2.1.86 | BAS5056 | -
2-Phospho-D-glycerate 2,3-phosphomutase | 2-Phospho-D-glycerate ⇌ 3-Phosphoglycerate | cytosol | 5.4.2.1, 5.4.2.11, 5.4.2.12 | BAS2313 or BAS4986 | -
ATP:3-phospho-D-glycerate 1-phosphotransferase | ATP + 3-Phosphoglycerate ⇌ ADP + 1,3-Bisphospho-D-glycerate | cytosol | 2.7.2.3 | BAS4988 | -
D-Glyceraldehyde-3-phosphate:NAD+ oxidoreductase(phosphorylating) | NAD + Phosphate + Glyceraldehyde3-phosphate ⇌ NADH + H+ + 1,3-Bisphospho-D-glycerate | cytosol | 1.2.1.12, 1.2.1.59 | BAS4989 | -
D-Glyceraldehyde-3-phosphate:NADP+ oxidoreductase(phosphorylating) | NADPH + H+ + 1,3-Bisphospho-D-glycerate → NADP + Phosphate + Glyceraldehyde3-phosphate | cytosol | 1.2.1.13, 1.2.1.59 | BAS4478 | -
D-glyceraldehyde-3-phosphate aldose-ketose-isomerase | Glyceraldehyde3-phosphate ⇌ Glycerone-phosphate | cytosol | 5.3.1.1 | BAS4987 | -
D-glyceraldehyde 3-phosphate:NADP+ oxidoreductase | H2O + NADP + Glyceraldehyde3-phosphate → NADPH + 2 H+ + 3-Phosphoglycerate | cytosol | 1.2.1.9 | BAS0808 | -
Ethanol:NAD+ oxidoreductase | NAD + Ethanol ⇌ NADH + H+ + Acetaldehyde | cytosol | 1.1.1.1, 1.1.1.71 | BAS2466 and BAS2111 and BAS4267 | -
Acetaldehyde:NAD+ oxidoreductase | H2O + NAD + Acetaldehyde → NADH + Acetate + 2 H+ | cytosol | 1.2.1.3, 1.2.1.5 | BAS1198 and BAS3348 | -
Acetate:CoA ligase (AMP-forming) | ATP + CoA + Acetate ⇌ PPi + AMP + Acetyl-CoA + H+ | cytosol | 6.2.1.1 | BAS4560 | -

Genes: BAS4661, BAS3883, BAS3882, BAS2311, BAS4492, BAS3136, BAS5056, BAS4989, BAS1198, BAS3348, BAS4767, BAS4762, BAS4869, BAS1784, BAS4987, BAS4758, BAS3881, BAS2586, BAS4165, BAS4988, BAS2313, BAS4986, BAS2466, BAS2111, BAS4267, BAS1715, BAS1714, BAS1309, BAS1308, BAS0823, BAS4985, BAS4560, BAS4478, BAS0808

Subsystem: Glycolysis / Gluconeogenesis